One subsystem of AGORA2 Acinetobacter baumannii NIPH 528, a genome-scale metabolic model of Acinetobacter baumannii NIPH 528, version 2.01: 36 reactions and 47 genes.

- (S)-3-Hydroxyisobutyryl-CoA + H2O → 3-hydroxy-2-methylpropanoate + CoA + H+ in the cytosol. 3-hydroxyisobutyryl-CoA hydrolase (EC 3.1.2.4), encoded by F916_RS04775 or F916_RS12380.
- 3-hydroxy-2-methylpropanoate + NAD+ → 2-methyl-3-oxopropanoate + H+ + NADH in the cytosol. 3 hydroxyisobutyrate dehydrogenase (EC 1.1.1.31), encoded by F916_RS04755 or (F916_RS19160 or F916_RS15460 or F916_RS11285 or F916_RS10650 or F916_RS05790).
- 2-methyl-3-oxopropanoate + CoA + NAD+ → CO2 + NADH + Propanoyl-CoA in the cytosol. methylmalonate-semialdehyde dehydrogenase (EC 1.2.1.27), encoded by F916_RS16790 or F916_RS15890 or F916_RS04750.
- 2 isobutyryl-CoA(4-) + O2 → 2 2-Methylprop-2-enoyl-CoA + 2 H2O in the cytosol. acyl-CoA dehydrogenase (Isobutiryl-CoA) (EC 1.3.8.1), encoded by F916_RS15455 or F916_RS04765 or F916_RS09880 or F916_RS13980 or F916_RS11245 or F916_RS11300.
- FAD + isobutyryl-CoA(4-) ⇌ 2-Methylprop-2-enoyl-CoA + FADH2 in the cytosol. 2-Methylpropanoyl-coa[c]:(acceptor) 2,3-oxidoreductase (EC 1.3.8.1, 1.3.8.7, 1.3.99.12), encoded by F916_RS12635.
- (R)-2,3-Dihydroxy-3-methylbutanoate → 3-methyl-2-oxobutanoate + H2O in the cytosol. dihydroxy-acid dehydratase (2,3-dihydroxy-3-methylbutanoate) (EC 4.2.1.9), encoded by 1217636.3.3587.peg.
- 3-Carboxy-3-hydroxy-4-methylpentanoate + CoA + H+ ⇌ 3-methyl-2-oxobutanoate + Acetyl-CoA + H2O in the cytosol. 3-methyl-2-oxobutanoate synthase (EC 2.3.3.13, 4.1.3.12), encoded by 1217636.3.489.peg.
- 2-Oxoglutarate + L-valine ⇌ 3-methyl-2-oxobutanoate + L-glutamate in the cytosol. Valine Transaminase (EC 2.6.1.42, 2.6.1.6), encoded by 1217636.3.3087_18.peg.
- 2-Oxoglutarate + L-isoleucine ⇌ 3-methyl-2-oxopentanoate + L-glutamate in the cytosol. Isoleucine Transaminase (EC 2.6.1.42), encoded by 1217636.3.3087_18.peg.
- 3-methyl-2-oxopentanoate + CoA + NAD+ → 2-methylbutanoyl-CoA(4-) + CO2 + NADH in the cytosol. 2-oxoisovalerate dehydrogenase (acylating; 3-methyl-2-oxopentanoate) (EC 1.2.1.25), no gene assigned.
- 2-methylbutanoyl-CoA(4-) + FAD ⇌ 2-methylcrotonoyl-CoA(4-) + FADH2 in the cytosol. (S)-2-methylbutanoyl-coa[c]:acceptor 2,3-oxidoreductase (EC 1.3.8.1, 1.3.8.7, 1.3.99.12), encoded by F916_RS12635.
- 2 2-methylbutanoyl-CoA(4-) + O2 → 2 2-methylcrotonoyl-CoA(4-) + 2 H2O in the cytosol. (S)-2-methylbutanoyl-CoA:oxygen 2,3-oxidoreductase (EC 1.3.8.1), encoded by (F916_RS04805 or F916_RS19720 or F916_RS14170 or F916_RS16105 or F916_RS19925 or F916_RS16385) or (F916_RS15455 or F916_RS04765 or F916_RS09880 or F916_RS11300 or F916_RS13980 or F916_RS11245).
- 2-Oxoglutarate + L-leucine ⇌ 4-methyl-2-oxopentanoate + L-glutamate in the cytosol. Leucine Transaminase (EC 2.6.1.42, 2.6.1.6, 2.6.1.67), encoded by 1217636.3.3087_18.peg.
- 4-methyl-2-oxopentanoate + CoA + NAD+ ⇌ CO2 + Isovaleryl-CoA + NADH in the cytosol. 2-oxoisovalerate dehydrogenase (acylating; 4-methyl-2-oxopentaoate) (EC 1.2.1.25), no gene assigned.
- FAD + Isovaleryl-CoA ⇌ 3-methylbut-2-enoyl-CoA(4-) + FADH2 in the cytosol. 3-Methylbutanoyl-CoA:(acceptor) 2,3-oxidoreductase (EC 1.3.8.4), encoded by F916_RS11375.
- 3-methylbut-2-enoyl-CoA(4-) + ATP + Bicarbonate ⇌ trans-3-methylglutaconyl-CoA(5-) + ADP + H+ + phosphate in the cytosol. Methylcrotonyl-CoA carboxylase (EC 6.4.1.4), encoded by F916_RS11360 or (unknown gene and F916_RS11370).
- Hydroxymethylglutaryl-CoA ⇌ trans-3-methylglutaconyl-CoA(5-) + H2O in the cytosol. (S)-3-Hydroxy-3-methylglutaryl-CoA hydro-lyase (EC 4.2.1.18), encoded by F916_RS11365.
- D-erythro-3-Methylmalate + NAD+ → 2-Oxobutanoate + CO2 + NADH in the cytosol. (2R,3S)-3-methylmalate:NAD+ oxidoreductase, encoded by 1217636.3.434.peg.
- 2-Oxobutanoate + Hydroxy ethyl Thiamin diphosphate ⇌ (S)-2-Aceto-2-hydroxybutanoate + Thiamine diphosphate in the cytosol. (S)-2-Aceto-2-hydroxybutanoate pyruvate-lyase (carboxylating) (EC 2.2.1.6), encoded by 1217636.3.557_6.peg or 1217636.3.558_7.peg.
- (S)-2-Aceto-2-hydroxybutanoate ⇌ (R)-3-Hydroxy-3-methyl-2-oxopentanoate in the cytosol. (S)-2-Aceto-2-hydroxybutanoate isomerase (EC 1.1.1.86, 5.4.99.3), encoded by F916_RS06970.
- (R)-2,3-Dihydroxy-3-methylpentanoate + NADP+ ⇌ (R)-3-Hydroxy-3-methyl-2-oxopentanoate + H+ + NADPH in the cytosol. (R)-2,3-Dihydroxy-3-methylpentanoate:NADP+ oxidoreductase (EC 1.1.1.86), encoded by F916_RS06970.
- (S)-2-Aceto-2-hydroxybutanoate + H+ + NADPH ⇌ (R)-2,3-Dihydroxy-3-methylpentanoate + NADP+ in the cytosol. ketol-acid reductoisomerase (2-Acetolactate) (EC 1.1.1.86), encoded by 1217636.3.559.peg.
- (R)-2,3-Dihydroxy-3-methylpentanoate → 3-methyl-2-oxopentanoate + H2O in the cytosol. Dihydroxy-acid dehydratase (2,3-dihydroxy-3-methylpentanoate) (EC 4.2.1.9), encoded by 1217636.3.3587.peg.
- H+ + Pyruvate + Thiamine diphosphate → CO2 + Hydroxy ethyl Thiamin diphosphate in the cytosol. pyruvatethiamin diphosphate acetaldehydetransferase (EC 2.2.1.6), encoded by F916_RS16985 or (F916_RS06960 and F916_RS06965) or F916_RS21295.
- (S)-2-Acetolactate + Thiamine diphosphate ⇌ Hydroxy ethyl Thiamin diphosphate + Pyruvate in the cytosol. 2-Acetolactate pyruvate-lyase (carboxylating) (EC 2.2.1.6), encoded by 1217636.3.557_6.peg or 1217636.3.558_7.peg.
- S-Acetyldihydrolipoamide + Thiamine diphosphate → Hydroxy ethyl Thiamin diphosphate + lipoamide in the cytosol. Lipoamide synthase (EC 1.2.4.1), encoded by F916_RS21295.
- 3-Carboxy-2-hydroxy-4-methylpentanoate + NAD+ ⇌ 3-Carboxy-4-methyl-2-oxopentanoate + H+ + NADH in the cytosol. 3-isopropylmalate dehydrogenase (EC 1.1.1.85), encoded by 1217636.3.434.peg.
- 3-Carboxy-4-methyl-2-oxopentanoate + H+ → 4-methyl-2-oxopentanoate + CO2 in the cytosol. 2-Oxo-4-methyl-3-carboxypentanoate decarboxylation (EC 1.1.1.85), no gene assigned.
- 3-Carboxy-2-hydroxy-4-methylpentanoate ⇌ 2-Isopropylmaleate + H2O in the cytosol. 3-isopropylmalate dehydratase (EC 4.2.1.33), encoded by 1217636.3.431_15.peg or 1217636.3.432_16.peg.
- 2-Isopropylmaleate + H2O ⇌ 3-Carboxy-3-hydroxy-4-methylpentanoate in the cytosol. 2-isopropylmalate hydratase (EC 4.2.1.33), encoded by 1217636.3.431_15.peg or 1217636.3.432_16.peg.
- (R)-2,3-Dihydroxy-3-methylbutanoate + NADP+ ⇌ (S)-2-Acetolactate + H+ + NADPH in the cytosol. ketol-acid reductoisomerase (2,3-dihydroxy-3-methylbutanoate) (EC 1.1.1.86), encoded by 1217636.3.559.peg.
- (S)-2-Acetolactate ⇌ 2-Oxo-3-hydroxyisovalerate in the cytosol. (S)-2-Acetolactate isomerase (EC 5.4.99.3, 1.1.1.86), encoded by 1217636.3.559.peg.
- (R)-2,3-Dihydroxy-3-methylbutanoate + NADP+ ⇌ 2-Oxo-3-hydroxyisovalerate + H+ + NADPH in the cytosol. ketol-acid reductoisomerase (2,3-dihydroxy-3-methylbutanoate) (EC 1.1.1.86), encoded by 1217636.3.559.peg.
- 2-methylacetoacetyl-CoA(4-) + CoA → Acetyl-CoA + Propanoyl-CoA in the cytosol. 2-Methylacetyl-CoA thiolase (EC 2.3.1.16), encoded by F916_RS05785 or F916_RS19155 or F916_RS15015 or F916_RS13135 or F916_RS19110.
- CoA + 3-oxopropanoate + NAD+ → Acetyl-CoA + CO2 + NADH in the cytosol. methylmalonate-semialdehyde dehydrogenase (malonic semialdehyde) (EC 1.2.1.27), encoded by F916_RS16790 or F916_RS15890 or F916_RS04750.
- Acetoacetate + Succinyl-CoA → Acetoacetyl-CoA + Succinate in the cytosol. 3-oxoacid CoA-transferase (Succinyl-CoA: acetoacetate) (EC 2.8.3.5), no gene assigned.

Subsystem: Valine, leucine, and isoleucine metabolism